One subsystem of Nostoc_punctiforme_PCC_73102_net_KBase_model (jackmeersman/ComputationalBiologyResearch), a genome-scale metabolic model of Nostoc punctiforme PCC 73102: 11 reactions and 14 genes.
The model file names no subsystems; reactions are grouped by the subsystem or pathway that their identifiers have in BiGG, VMH, KEGG or MetaCyc, so a group may be only a fragment of its pathway.

1. maltose glucohydrolase, EC 3.2.1.20
   H2O + Maltose -> 2 D-Glucose  (cytosol_0)
   Genes: ((kb|g.27055.CDS.2480)) or ((kb|g.27055.CDS.4939 or kb|g.27055.CDS.5930 or kb|g.27055.CDS.1215))

2. Amylomaltase (maltotetraose), EC 2.4.1.25, 2.4.1.8, 3.2.1.20
   Maltose + Maltotetraose <-> D-Glucose + Maltopentaose  (cytosol_0)
   Genes: kb|g.27055.CDS.956 or kb|g.27055.CDS.6443 or kb|g.27055.CDS.595

3. alpha,alpha-Trehalose:orthophosphate beta-D-glucosyltransferase, EC 2.4.1.64
   Phosphate + TRHL <-> D-Glucose + beta-D-Glucose 1-phosphate  (cytosol_0)
   Genes: (kb|g.27055.CDS.5996) and (kb|g.27055.CDS.5996)

4. Maltose phosphate 1 beta D glucosyltransferase, EC 2.4.1.8
   Phosphate + Maltose <-> D-Glucose + beta-D-Glucose 1-phosphate  (cytosol_0)
   Genes: (kb|g.27055.CDS.5996) and (kb|g.27055.CDS.5996)

5. Amylomaltase (maltopentaose), EC 2.4.1.25, 2.4.1.8, 3.2.1.20
   Maltose + Maltopentaose <-> D-Glucose + Maltohexaose  (cytosol_0)
   Genes: kb|g.27055.CDS.956 or kb|g.27055.CDS.6443 or kb|g.27055.CDS.595

6. Amylomaltase (maltotriose), EC 2.4.1.25, 2.4.1.8, 3.2.1.20
   Maltose + Amylotriose <-> D-Glucose + Maltotetraose  (cytosol_0)
   Genes: kb|g.27055.CDS.956 or kb|g.27055.CDS.6443 or kb|g.27055.CDS.595

7. alpha,alpha-Trehalose glucohydrolase, EC 3.2.1.28
   H2O + TRHL <-> 2 D-Glucose  (cytosol_0)
   Genes: ((kb|g.27055.CDS.5943)) or ((kb|g.27055.CDS.5943))

8. beta-D-Glucose 1-phosphate 1,6-phosphomutase, EC 5.4.2.6
   beta-D-Glucose 1-phosphate <-> beta-D-Glucose 6-phosphate  (cytosol_0)
   Genes: ((kb|g.27055.CDS.6425 or kb|g.27055.CDS.1270)) or ((kb|g.27055.CDS.6425 or kb|g.27055.CDS.1270))

9. ATP alpha D glucose 1 phosphate adenylyltransferase, EC 2.7.7.27
   ATP + Glucose-1-phosphate <-> PPi + ADPglucose  (cytosol_0)
   Genes: kb|g.27055.CDS.6194

10. 3 phospho D glyceroyl phosphate alpha D glucose 1 phosphate 6 phosphotransferase, EC 2.7.1.106
   H+ + Glucose-1-phosphate + 1,3-Bisphospho-D-glycerate <-> 3-Phosphoglycerate + alpha-D-glucose-1,6-biphosphate  (cytosol_0)
   Genes: kb|g.27055.CDS.380

11. CTP alpha D glucose 1 phosphate cytidylyltransferase, EC 2.7.7.33
   CTP + Glucose-1-phosphate <-> PPi + CDP-glucose  (cytosol_0)
   Genes: kb|g.27055.CDS.1279

Genes: kb|g.27055.CDS.2480, kb|g.27055.CDS.4939, kb|g.27055.CDS.5930, kb|g.27055.CDS.1215, kb|g.27055.CDS.956, kb|g.27055.CDS.6443, kb|g.27055.CDS.595, kb|g.27055.CDS.6194, kb|g.27055.CDS.5996, kb|g.27055.CDS.380, kb|g.27055.CDS.6425, kb|g.27055.CDS.1270, kb|g.27055.CDS.1279, kb|g.27055.CDS.5943

Subsystem: Starch and sucrose metabolism